ST_CH8 (SizheQiu/MetaStLbCom): Cofactor and Prosthetic Group Biosynthesis
Organism: an organism or community that the file does not name
29 reactions and 25 genes.
The model file names no subsystems; reactions are grouped by the subsystem or pathway that their identifiers have in BiGG, VMH, KEGG or MetaCyc, so a group may be only a fragment of its pathway.

1. nicotinic acid mononucleotide pyrophosphorylase, EC 6.3.4.21
   ATP + H2O + Nicotinate + 5 Phospho alpha D ribose 1 diphosphate -> ADP + Nicotinate D ribonucleotide + Phosphate + Diphosphate  (cytoplasm)
   Genes: CH8_1174 or CH8_1014 or CH8_1169

2. GTP diphosphokinase, EC 2.7.6.5
   ATP + GTP -> AMP + Guanosine 3 diphosphate 5 triphosphate + H  (cytoplasm)
   Genes: CH8_1548 or CH8_0195

3. 2-dehydropantoate 2-reductase, EC 1.1.1.169
   2 Dehydropantoate + H + Nicotinamide adenine dinucleotide phosphate reduced -> NADP+ + R Pantoate  (cytoplasm)
   Genes: CH8_0137

4. hydroxymethylpyrimidine kinase (ATP), EC 2.7.1.49
   4 Amino 5 hydroxymethyl 2 methylpyrimidine + ATP -> 4 Amino 2 methyl 5 phosphomethylpyrimidine + ADP + H  (cytoplasm)
   Genes: CH8_0155

5. phosphomethylpyrimidine kinase, EC 2.7.4.7
   4 Amino 2 methyl 5 phosphomethylpyrimidine + ATP -> 2 Methyl 4 amino 5 hydroxymethylpyrimidine diphosphate + ADP  (cytoplasm)
   Genes: CH8_0155

6. NAD synthase (nh3), EC 6.3.1.5, 6.3.5.1
   ATP + Deamino NAD + Ammoniu -> AMP + H + NAD+ + Diphosphate  (cytoplasm)
   Genes: CH8_0277

7. isopentenyl-diphosphate D-isomerase, EC 5.3.3.2
   Isopentenyl diphosphate <-> Dimethylallyl diphosphate  (cytoplasm)
   Genes: CH8_0620

8. dimethylallyltranstransferase, EC 2.5.1.1
   Dimethylallyl diphosphate + Isopentenyl diphosphate -> Geranyl diphosphate + Diphosphate  (cytoplasm)
   Genes: CH8_1276

9. geranyltranstransferase, EC 2.5.1.10
   Geranyl diphosphate + Isopentenyl diphosphate -> Farnesyl diphosphate + Diphosphate  (cytoplasm)
   Genes: CH8_1276

10. Undecaprenyl diphosphate synthase, EC 2.5.1, 2.5.1.31, 2.5.1.
   Farnesyl diphosphate + 8 Isopentenyl diphosphate -> 8 Diphosphate + Undecaprenyl diphosphate  (cytoplasm)
   Genes: CH8_0247

11. dephospho-CoA kinase, EC 2.7.1.24
   ATP + Dephospho CoA -> ADP + CoA + H  (cytoplasm)
   Genes: CH8_0688

12. 4-amino-4-deoxychorismate synthase, EC 2.6.1.85
   Chorismate + L Glutamine -> 4 amino 4 deoxychorismate + L Glutamate  (cytoplasm)
   Genes: CH8_0865

13. 4-aminobenzoate synthase, EC 4.1.3.38
   4 amino 4 deoxychorismate -> 4 Aminobenzoate + H + Pyruvate  (cytoplasm)
   Genes: CH8_0291

14. dihydrofolate synthase, EC 6.3.2.12, 6.3.2.17
   ATP + Dihydropteroate + L Glutamate -> ADP + 7 8 Dihydrofolate + H + Phosphate  (cytoplasm)
   Genes: CH8_0460 or CH8_1633

15. dihydrofolate reductase, EC 1.5.1.3
   7 8 Dihydrofolate + H + Nicotinamide adenine dinucleotide phosphate reduced <-> NADP+ + 5 6 7 8 Tetrahydrofolate  (cytoplasm)
   Genes: CH8_0642

16. Glutamyl-tRNA synthetase, EC 6.1.1, 6.1.1.17, 6.1.1.24
   ATP + L Glutamate + tRNA Glu -> AMP + L Glutamyl tRNA Glu + H + Diphosphate  (cytoplasm)
   Genes: CH8_1917

17. phosphopantothenoylcysteine decarboxylase, EC 4.1.1.36
   N R 4 Phosphopantothenoyl L cysteine + H -> CO2 + Pantetheine 4 phosphate  (cytoplasm)
   Genes: CH8_0876

18. pantothenate kinase, EC 2.7.1.33
   ATP + R Pantothenate -> D 4 Phosphopantothenate + ADP + H  (cytoplasm)
   Genes: CH8_0883

19. riboflavin kinase, EC 2.7.1.26
   ATP + Riboflavin -> ADP + flavin mononucleotide + H  (cytoplasm)
   Genes: CH8_1067

20. FMN adenylyltransferase, EC 2.7.7.2
   ATP + flavin mononucleotide + H -> FAD + Diphosphate  (cytoplasm)
   Genes: CH8_1067

21. flavin reductase, EC 1.5.1.30, 1.5.1.41
   H + Nicotinamide adenine dinucleotide phosphate reduced + Riboflavin -> NADP+ + Reduced riboflavin  (cytoplasm)
   Genes: CH8_1205

22. pyridoxamine kinase, EC 2.7.1.35
   ATP + Pyridoxamine -> ADP + H + Pyridoxamine 5 phosphate  (cytoplasm)
   Genes: CH8_0155

23. pyridoxal kinase, EC 2.7.1.35
   ATP + Pyridoxal -> ADP + 2 H + Pyridoxal 5 phosphate  (cytoplasm)
   Genes: CH8_0155

24. NAD kinase, EC 2.7.1.23
   ATP + NAD+ -> ADP + H + NADP+  (cytoplasm)
   Genes: CH8_1547

25. GTP cyclohydrolase I, EC 3.5.4.16
   GTP + H2O -> 2 Amino 4 hydroxy 6 erythro 1 2 3 trihydroxypropyl dihydropteridine triphosphate + Formate + H  (cytoplasm)
   Genes: CH8_1631

26. Dihydroneopterin triphosphate pyrophosphatase, EC 3.6.1.67
   2 Amino 4 hydroxy 6 erythro 1 2 3 trihydroxypropyl dihydropteridine triphosphate + H2O -> Dihydroneopterin monophosphate + Diphosphate  (cytoplasm)

27. Dihydroneopterin monophosphate dephosphorylase, EC 3.6.1, 3.6.1.-
   Dihydroneopterin monophosphate + H2O -> 2 Amino 4 hydroxy 6 D erythro 1 2 3 trihydroxypropyl 7 8 dihydropteridine + H + Phosphate  (cytoplasm)

28. pyridoxine kinase, EC 2.7.1.35
   ATP + Pyridoxal -> ADP + 2 H + Pyridoxine  (cytoplasm)
   Genes: CH8_0155

29. uroporphyrinogen decarboxylase (uroporphyrinogen III), EC 4.1.1.37
   4 H + Uroporphyrinogen III <-> 4 CO2 + Coproporphyrinogen III  (cytoplasm)
   Genes: CH8_1444